Pathway: Sulfur metabolism - Clostridium acetobutylicum ATCC 824
KEGG pathway cac00920
Organism: Clostridium acetobutylicum ATCC 824 (Prokaryotes > Bacteria > Clostridia > Clostridium)
Derived from the reference map by orthology, which does not show that the pathway is active here.
Class: Metabolism > Energy metabolism

Sulfur is an essential element for life and the metabolism of organic sulfur compounds plays an important role in the global sulfur cycle. Sulfur occurs in various oxidation states ranging from +6 in sulfate to -2 in sulfide (H2S). Sulfate reduction can occur in both an energy consuming assimilatory pathway and an energy producing dissimilatory pathway. The assimilatory pathway, which is found in a wide range of organisms, produces reduced sulfur compounds for the biosynthesis of S-containing amino acids and does not lead to direct excretion of sulfide. In the dissimilatory pathway, which is restricted to obligatory anaerobic bacterial and archaeal lineages, sulfate (or sulfur) is the terminal electron acceptor of the respiratory chain producing large quantities of inorganic sulfide. Both pathways start from the activation of sulfate by reaction with ATP to form adenylyl sulfate (APS). In the assimilatory pathway APS is converted to 3'-phosphoadenylyl sulfate (PAPS) and then reduced to sulfite, and sulfite is further reduced to sulfide by the assimilatory sulfite reductase. In the dissimilatory pathway APS is directly reduced to sulfite, and sulfite is further reduced to sulfide by the dissimilatory sulfite reductase. The capacity for oxidation of sulfur is quite widespread among bacteria and archaea, comprising phototrophs and chemolithoautotrophs. The SOX (sulfur-oxidation) system is a well-known sulfur oxidation pathway and is found in both photosynthetic and non-photosynthetic sulfur-oxidizing bacteria. Green sulfur bacteria and purple sulfur bacteria carry out anoxygenic photosynthesis with reduced sulfur compounds such as sulfide and elemental sulfur, as well as thiosulfate (in some species with the SOX system), as the electron donor for photoautotrophic growth. In some chemolithoautotrophic sulfur oxidizers (such as Thiobacillus denitrificans), it has been suggested that dissimilatory sulfur reduction enzymes operate in the reverse direction, forming a sulfur oxidation pathway from sulfite to APS and then to sulfate.

Cysteine biosynthesis, serine => cysteine (module M00021, complete in this genome):
1. L-Serine => O-Acetyl-L-serine. L-Serine + Acetyl-CoA <=> O-Acetyl-L-serine + CoA (R00586, EC 2.3.1.30). Catalysed by serine O-acetyltransferase: cysE (CA_C0687).
2. O-Acetyl-L-serine + Hydrogen sulfide => L-Cysteine. O-Acetyl-L-serine + Hydrogen sulfide <=> L-Cysteine + Acetate (R00897, EC 2.5.1.47). Catalysed by cysteine synthase: cysK (CA_C2235), CA_C0931.

Further reactions:
* Sulfate <=> Adenylyl sulfate. ATP + Sulfate <=> Diphosphate + Adenylyl sulfate (R00529, EC 2.7.7.4). Catalysed by sulfate adenylyltransferase subunit 1: cysN (CA_C0110); sulfate adenylyltransferase subunit 2: cysD (CA_C0109).
* Adenylyl sulfate => 3'-Phosphoadenylyl sulfate. ATP + Adenylyl sulfate <=> ADP + 3'-Phosphoadenylyl sulfate (R00509, EC 2.7.1.25). Catalysed by adenylylsulfate kinase: cysC (CA_C0103).
* Sulfite <=> Hydrogen sulfide. Hydrogen sulfide + 3 NADP+ + 3 H2O <=> Sulfite + 3 NADPH + 3 H+ (R00858, EC 1.8.1.2). Catalysed by anaerobic sulfite reductase subunit C: asrC (CA_C1515); anaerobic sulfite reductase subunit A: asrA (CA_C1513); anaerobic sulfite reductase subunit B: asrB (CA_C1514).
* Adenylyl sulfate <=> Sulfite. AMP + Sulfite + FAD <=> Adenylyl sulfate + FADH2 (R08553, EC 1.8.99.2). Catalysed by adenylylsulfate reductase, subunit A: CA_C0104; adenylylsulfate reductase, subunit B: CA_C0105.
* 3'-Phosphoadenylyl sulfate => Adenylyl sulfate. 3'-Phosphoadenylyl sulfate + H2O <=> Adenylyl sulfate + Orthophosphate (R00508, EC 3.1.3.7). Catalysed by bifunctional oligoribonuclease and PAP phosphatase NrnA: CA_C1804.
* Sulfite <=> Hydrogen sulfide. Sulfite + 3 NADH + 3 H+ <=> Hydrogen sulfide + 3 NAD+ + 3 H2O (R10146). Catalysed by anaerobic sulfite reductase subunit C: asrC; anaerobic sulfite reductase subunit A: asrA; anaerobic sulfite reductase subunit B: asrB.
* O-Succinyl-L-homoserine + Hydrogen sulfide => Succinate + L-Homocysteine. O-Succinyl-L-homoserine + Hydrogen sulfide <=> L-Homocysteine + Succinate (R01288, EC 2.5.1.48). Catalysed by cystathionine gamma-synthase: CA_C0390.
* L-Homoserine => O-Succinyl-L-homoserine. Succinyl-CoA + L-Homoserine <=> CoA + O-Succinyl-L-homoserine (R01777, EC 2.3.1.46). Catalysed by homoserine O-succinyltransferase/O-acetyltransferase: metB (CA_C1825).

Other genes on the map:
* CA_C0106: sulfate ABC transporter substrate-binding protein [K15553]
* CA_C0108: sulfate ABC transporter permease [K15554]
* CA_C0107: sulfate transporter ATPase [K15555; EC 7.6.2.14]

Modules complete in this genome:
* Cysteine biosynthesis, serine => cysteine (M00021)
